Tryptophan metabolism - Lactiplantibacillus plantarum subsp. plantarum P-8
KEGG pathway lpr00380
Organism: Lactiplantibacillus plantarum subsp. plantarum P-8 (Prokaryotes > Bacteria > Bacilli > Lactiplantibacillus)
Derived from the reference map by orthology, which does not show that the pathway is active here.
Class: Metabolism > Amino acid metabolism

[Reactions]
3-Hydroxyanthranilate => Cinnavalininate. 2 3-Hydroxyanthranilate + 4 Oxygen <=> Cinnavalininate + 2 Superoxide + 2 Hydrogen peroxide + 2 H+ (R02670, EC 1.11.1.6). Catalysed by catalase: LBP_cg2900.
2-Oxoadipate => Glutaryl-CoA. 2-Oxoadipate + CoA + NAD+ <=> Glutaryl-CoA + CO2 + NADH + H+ (R01933, EC 1.2.1.-). Catalysed by dihydrolipoyl dehydrogenase: LBP_cg1755.
